Organism: Escherichia coli O157:H7 str. TW14359
Category: Metabolite Pathway / Metabolic
Propagated by homology from SMP0002079

Description
The assembly of a biotin-carboxyl carrier protein starts with a biotin carboxyl carrier protein monomer interacting with an ATP, and a biotin through a biotin -acetyl-coa-carboxylase ligase resulting in the release of a hydrogen ion, an AMP, a diphosphate and a biotynylated BCCP monomer. The latter compound reacts spontaneously to create a biotinylated BCCP dimer. This compound in turn reacts with a hydrogen carbonate and an ATP driven biotin carboxylase resulting in the release of ADP, a hydrogen Ion , a phosphate and a carboxylated biotinylated BCCP dimer. This complex can be degraded by reacting with water, an acetyl0CoA, and an ATP driven acetyl-CoA carboxyltransferase resulting in the release of a hydrogen ion, a phosphate, an ADP, a malonyl-CoA and a biotynylated BCCP dimer

References
PMID 3899863, PMID 3536662, PMID 8265357, PMID 3040739, PMID 3040734, PMID 9205837, PMID 1355089, PMID 9339543, PMID 9278503, PMID 1682920, PMID 1370469, PMID 2660106, PMID 2575489

Pathway: Biotin-Carboxyl Carrier Protein Assembly (SMP0362128)